Organism: Homo sapiens
Category: Metabolic

Summary:
A triglyceride (TG, triacylglycerol, TAG, or triacylglyceride) is an ester derived from glycerol and three fatty acids. Triglycerides are the main constituents of body fat in humans and other animals, as well as vegetable fat. They are also present in the blood to enable the bidirectional transference of adipose fat and blood glucose from the liver, and are a major component of human skin oils. (Wikipedia) De novo biosynthesis of triglycerides is also known as the phosphatidic acid pathway, and it is mainly associated with the liver and adipose tissue. All membrane-localized enzymes are coloured dark green in the image. First, dihydroxyacetone phosphate (or glycerone phosphate) from glycolysis is used by the cytosolic enzyme glycerol-3-phosphate dehydrogenase [NAD(+)] to synthesize sn-glycerol 3-phosphate. Second, the mitochondrial outer membrane enzyme glycerol-3-phosphate acyltransferase esterifies an acyl-group to the sn-1 position of sn-glycerol 3-phosphate to form 1-acyl-sn-glycerol 3-phosphate (lysophosphatidic acid or LPA). The next three steps are localized to the endoplasmic reticulum membrane. The enzyme 1-acyl-sn-glycerol-3-phosphate acyltransferase converts LPA into phosphatidic acid (1,2-diacyl-sn-glycerol 3-phosphate) by esterifying an acyl-group to the sn-2 position of the glycerol backbone. Next, magnesium-dependent phosphatidate phosphatase catalyzes the conversion of phosphatidic acid into diacylglycerol. Last, the enzyme diacylglycerol O-acyltransferase synthesizes triacylglycerol from diacylglycerol and a fatty acyl-CoA.

Proteins:
Glycerol-3-phosphate acyltransferase 1, mitochondrial (GPAM, Q9HCL2); Glycerol-3-phosphate dehydrogenase [NAD(+)], cytoplasmic (GPD1, P21695); 1-acyl-sn-glycerol-3-phosphate acyltransferase alpha (AGPAT1, Q99943); Diacylglycerol O-acyltransferase 1 (DGAT1, O75907); Phosphatidate phosphatase LPIN1 (LPIN1, Q14693)

Metabolites:
Arachidonyl-CoA; Clupanodonoyl-CoA; Coenzyme A; DG(15:0/22:5(7Z,10Z,13Z,16Z,19Z)/0:0); Dihydroxyacetone phosphate; Glycerol 3-phosphate; Hydrogen Ion; LPA(15:0/0:0); NAD; NADH; PA(15:0/22:5(7Z,10Z,13Z,16Z,19Z)); Pentadecanoyl-CoA; Phosphate; TG(15:0/22:5(7Z,10Z,13Z,16Z,19Z)/20:4(5Z,8Z,11Z,14Z)); Water

Steps:
1. NADH + Dihydroxyacetone phosphate + Hydrogen Ion => NAD + Glycerol 3-phosphate; catalysed by Glycerol-3-phosphate dehydrogenase [NAD(+)], cytoplasmic (GPD1)
2. Pentadecanoyl-CoA + Glycerol 3-phosphate => Coenzyme A + LPA(15:0/0:0); catalysed by Glycerol-3-phosphate acyltransferase 1, mitochondrial (GPAM)
3. Clupanodonoyl-CoA + LPA(15:0/0:0) => Coenzyme A + PA(15:0/22:5(7Z,10Z,13Z,16Z,19Z)); catalysed by 1-acyl-sn-glycerol-3-phosphate acyltransferase alpha (AGPAT1)
4. Water + PA(15:0/22:5(7Z,10Z,13Z,16Z,19Z)) => DG(15:0/22:5(7Z,10Z,13Z,16Z,19Z)/0:0) + Phosphate; catalysed by Phosphatidate phosphatase LPIN1 (LPIN1)
5. DG(15:0/22:5(7Z,10Z,13Z,16Z,19Z)/0:0) + Arachidonyl-CoA => Coenzyme A + TG(15:0/22:5(7Z,10Z,13Z,16Z,19Z)/20:4(5Z,8Z,11Z,14Z)); catalysed by Diacylglycerol O-acyltransferase 1 (DGAT1)

Linked pathways:
Glycolysis via Dihydroxyacetone phosphate

References:
PMID 18238778, PMID 21873652, PMID 16214399, PMID 8944226, PMID 24549054, PMID 7772607, PMID 14702039, PMID 17974005

Pathway: De Novo Triacylglycerol Biosynthesis TG(15:0/22:5(7Z,10Z,13Z,16Z,19Z)/20:4(5Z,8Z,11Z,14Z)) (SMP0017578, PW018453)